AGORA2 Streptococcus pneumoniae PNI0010: Alanine and aspartate metabolism
Organism: Streptococcus pneumoniae PNI0010
9 reactions and 12 genes.

reaction | equation | compartment | EC | gene rule | PMID
ALAD_L: L-alanine dehydrogenase | L-alanine + H2O + NAD+ -> H+ + NADH + Ammonium + Pyruvate | cytosol | 1.4.1.1 | 1159092.3.1909.peg or 1159092.3.1910.peg | -
ALAR: Alanine Racemase | L-alanine <-> D-alanine | cytosol | 5.1.1.1 | 1159092.3.1114.peg | -
ALAALA: D-alanine--D-alanine ligase (EC 6.3.2.4) | 2 D-alanine + ATP -> ADP + D-Alanyl-D-alanine + H+ + phosphate | cytosol | 6.3.2.4 | - | -
ARGSL: Argininosuccinate Lyase | N(omega)-(L-Arginino)succinate <-> L-arginine + Fumarate | cytosol | 4.3.2.1 | 1159092.3.284_25.peg | -
ARGSS: Argininosuccinate Synthase | L-aspartate + ATP + L-citrulline -> AMP + N(omega)-(L-Arginino)succinate + H+ + Diphosphate | cytosol | 6.3.4.5 | 1159092.3.335_23.peg | -
ASNS1: Asparagine Synthase (Glutamine-Hydrolysing) | L-aspartate + ATP + L-glutamine + H2O -> AMP + L-asparagine + L-glutamate + H+ + Diphosphate | cytosol | 6.3.5.4 | 1159092.3.367_11.peg or 1159092.3.369_11.peg | -
r0127: L-Asparagine Amidohydrolase / Cyanoamino Acid Metabolism / Nitrogen Metabolism Ec:3.5.1.1 Ec:3.5.1.38 | L-asparagine + H2O -> L-aspartate + Ammonium | cytosol | 3.5.1.38 | 1159092.3.95_15.peg | -
ASNS2: asparagine synthetase | L-aspartate + ATP + Ammonium -> AMP + L-asparagine + H+ + Diphosphate | cytosol | 6.3.1.1 | 1159092.3.124.peg | -
ASPTA: Aspartate Transaminase | 2-Oxoglutarate + L-aspartate <-> L-glutamate + Oxaloacetate | cytosol | 2.6.1.1 | 1159092.3.939.peg or 1159092.3.961.peg or 1159092.3.99.peg | -